One subsystem of 626937.0 (lanl/friendlyNets), a genome-scale metabolic model of Christensenella minuta: 7 reactions and 12 genes.
The model file names no subsystems; reactions are grouped by the subsystem or pathway that their identifiers have in BiGG, VMH, KEGG or MetaCyc, so a group may be only a fragment of its pathway.

1. Butanoyl-CoA:acetate CoA-transferase, EC 2.8.3.8
   Butyryl-CoA + Acetate ⇌ Butyrate + Acetyl-CoA  (cytosol)
   Genes: B1H56_RS13355 [WP_066523350.1] or B1H56_RS13360 [WP_066523351.1]

2. rxn02527, EC 1.1.1.-
   Butanal + NADH + H+ ⇌ n-Butanol + NAD  (cytosol)
   Genes: B1H56_RS04880 [WP_066518317.1]

3. 4-Hydroxybutanoate:NAD+ oxidoreductase, EC 1.1.1.61, 1.2.1.16
   4-Hydroxybutanoate + NAD ⇌ NADH + H+ + 4-Oxobutanoate  (cytosol)
   Genes: B1H56_RS01425 [WP_066520238.1]

4. Acetoacetate:CoA ligase (AMP-forming), EC 6.2.1.16
   ATP + CoA + Acetoacetate → PPi + AMP + H+ + Acetoacetyl-CoA  (cytosol)
   Genes: B1H56_RS09910 [WP_082771025.1] or B1H56_RS05070 [WP_066518250.1] or B1H56_RS07515 [WP_066523442.1] or B1H56_RS11855 [WP_066520761.1] or B1H56_RS07380 [WP_082771013.1]

5. Vinylacetyl-CoA delta3-delta2-isomerase, EC 5.3.3.3
   3-Butenoyl-CoA ⇌ Crotonyl-CoA  (cytosol)
   Genes: B1H56_RS13825 [WP_066522843.1] or B1H56_RS01405 [WP_066520232.1]

6. (R,R)-Butane-2,3-diol:NAD+ oxidoreductase, EC 1.1.1.4
   BDOH + NAD ⇌ (-)-acetoin + NADH + H+  (cytosol)
   Genes: B1H56_RS07580 [WP_066521921.1]

7. 4-hydroxybutanoate:NADP+ oxidoreductase, EC 1.1.1.-, 1.1.1.co, 1.2.1.16
   NADP + 4-Hydroxybutanoate → NADPH + H+ + 4-Oxobutanoate  (cytosol)

Genes: B1H56_RS13355, B1H56_RS13360, B1H56_RS04880, B1H56_RS01425, B1H56_RS09910, B1H56_RS05070, B1H56_RS07515, B1H56_RS11855, B1H56_RS07380, B1H56_RS13825, B1H56_RS01405, B1H56_RS07580

Subsystem: Butanoate metabolism